A KEGG organism pathway
Organism: Chlamydia trachomatis F/SW4 (Prokaryotes > Bacteria > Chlamydiota > Chlamydia)
Projected from a reference pathway through KEGG orthologs, so not all of it need apply to this organism.

[Genes]
* FSW4_2601: putative cysteine desulfurase [K04487; EC 2.8.1.7]
* FSW4_7331: Cysteine desulfurase (EC 2.8.1.7) [K04487; EC 2.8.1.7]
* trmU (FSW4_2891): tRNA (5-methylaminomethyl-2-thiouridylate)-methyltransferase [K00566; EC 2.8.1.13]

The pathway described above: Sulfur relay system - Chlamydia trachomatis F/SW4
KEGG pathway cfs04122
Class: Genetic Information Processing > Folding, sorting and degradation
